AGORA2 Escherichia coli BL21: Vitamin B12 metabolism
Organism: Escherichia coli BL21
20 reactions and 12 genes.

1. adenosylcobinamide-phosphate synthase (ADCPS1), EC 6.3.1.10
   adenosyl-cobyric acid + 1-Aminopropan-2-ol + ATP => Adenosyl cobinamide + ADP + H+ + phosphate  (cytosol)
   Genes: 511693.5.1190.peg
   MetaNetX MNXR81553

2. Adenosyl cobinamide kinase (ADOCBIK), EC 2.7.1.156
   Adenosyl cobinamide + ATP => Adenosyl cobinamide phosphate + ADP + H+  (cytosol)
   Genes: SR36_RS09830
   MetaNetX MNXR81559

3. Adenosyl cobinamide phosphate guanyltransferase (ACBIPGT), EC 2.7.1.156
   Adenosyl cobinamide phosphate + GTP + H+ => Adenosine-GDP-cobinamide + Diphosphate  (cytosol)
   Genes: 511693.5.2026_35.peg
   MetaNetX MNXR356

4. Adenosylcobalamin 5-phosphate synthase (ADOCBLS), EC 3.1.3.73
   Adenosine-GDP-cobinamide + N1-(alpha-D-ribosyl)-5,6-dimethylbenzimidazole => Adenosylcobalamin + GMP + H+  (cytosol)
   Genes: 511693.5.2025_37.peg
   MetaNetX MNXR81563

5. cob(I)alamin adenosyltransferase (CBLAT), EC 2.5.1.17
   ATP + Cob(I)alamin + H+ <=> Adenosylcobalamin + triphosphate(5-)  (cytosol)
   MetaNetX MNXR81874

6. Cobinamide adenyltransferase (CBIAT), EC 2.5.1.17
   ATP + Cobinamide + H+ <=> Adenosyl cobinamide + triphosphate(5-)  (cytosol)
   Genes: SR36_RS06430
   MetaNetX MNXR81868

7. Adenosyl cobinamide kinase (GTP) (ADOCBIK2), EC 2.7.1.156
   Adenosyl cobinamide + GTP => Adenosyl cobinamide phosphate + GDP + H+  (cytosol)
   Genes: SR36_RS09830
   MetaNetX MNXR85460

8. adenosylcobinamide-phosphate synthase (ADCPS2), EC 6.3.1.10
   adenosyl-cobyric acid + D-1-Aminopropan-2-ol O-phosphate + ATP => Adenosyl cobinamide phosphate + ADP + H+ + phosphate  (cytosol)
   Genes: 511693.5.1190.peg
   MetaNetX MNXR469

9. precorrin-4 C11-methyltransferase (CPC4MT), EC 2.1.1.133
   S-Adenosyl-L-methionine + cobalt-precorrin 4 => S-Adenosyl-L-homocysteine + cobalt-precorrin 5 + H+  (cytosol)
   MetaNetX MNXR68568

10. S adenosyl L methionine precorrin 1 C methyltransferase (P1CM)
   S-Adenosyl-L-methionine + Precorrin 1 <=> S-Adenosyl-L-homocysteine + dihydrosirohydrochlorin  (cytosol)
   Genes: SR36_RS16600
   MetaNetX MNXR6043

11. S adenosyl L methionine uroporphyrinogen III C methyltransferase (UPP3MT3)
   S-Adenosyl-L-methionine + Uroporphyrinogen III <=> S-Adenosyl-L-homocysteine + H+ + Precorrin 1  (cytosol)
   Genes: SR36_RS16600
   MetaNetX MNXR5475

12. sirohydrochlorin dehydrogenase (NAD) (SHCHD2), EC 1.3.1.76, 2.1.1.107
   dihydrosirohydrochlorin + NAD+ => H+ + NADH + sirohydrochlorin  (cytosol)
   Genes: 511693.5.3380_1.peg or 511693.5.3380_1.peg
   MetaNetX MNXR69898

13. sirohydrochlorin ferrochelatase (SHCHF), EC 2.1.1.107, 1.3.1.76, 4.99.1.4
   Fe2+ + sirohydrochlorin => 3 H+ + Siroheme  (cytosol)
   Genes: SR36_RS16600
   MetaNetX MNXR69900

14. precorrin-5 C1-methyltransferase (CPC5MT), EC 2.1.1.-
   S-Adenosyl-L-methionine + cobalt-precorrin 5 + H2O => Acetaldehyde + S-Adenosyl-L-homocysteine + cobalt-precorrin 6 + H+  (cytosol)
   MetaNetX MNXR68569

15. Oxygen Independent coproporphyrinogen-III oxidase (CPPPGO2), EC 1.3.99.22
   2 S-Adenosyl-L-methionine + Coproporphyrinogen III => 2 CO2 + 2 5-Deoxyadenosine + 2 L-methionine + Protoporphyrinogen IX  (cytosol)
   Genes: SR36_RS19450
   MetaNetX MNXR1273

16. protoporphyrinogen oxidase (anaerobic) (PPPGO3), EC 1.3.3.4
   3 Fumarate + Protoporphyrinogen IX => Protoporphyrin + 3 Succinate  (cytosol)
   Genes: SR36_RS19365
   MetaNetX MNXR69778

17. cob(II)yrinic acid a,c-diamide reductase (CYRDAR), EC 1.16.8.1
   2 Cob(II)yrinate a,c diamide + NADH => 2 Cob(I)yrinate a,c diamide + H+ + NAD+  (cytosol)
   MetaNetX MNXR71302

18. cob(I)yrinic acid a,c-diamide adenosyltransferase (CYRDAAT), EC 2.5.1.17
   ATP + Cob(I)yrinate a,c diamide + H+ => Adenosyl cobyrinate diamide + triphosphate(5-)  (cytosol)
   Genes: 511693.5.1344_31.peg or 511693.5.2471_31.peg
   MetaNetX MNXR82082

19. L threonine kinase (LTHRK), EC 2.7.1.177
   ATP + L-threonine => ADP + H+ + L-Threonine O-3-phosphate  (cytosol)
   MetaNetX MNXR27465

20. alpha-ribazole 5-phosphate phosphatase (RZ5PP), EC 3.1.3.-
   N1-(5-Phospho-alpha-D-ribosyl)-5,6-dimethylbenzimidazole + H2O => phosphate + N1-(alpha-D-ribosyl)-5,6-dimethylbenzimidazole  (cytosol)
   Genes: SR36_RS03075
   MetaNetX MNXR4671

Genes: 511693.5.2026_35.peg, 511693.5.1190.peg, SR36_RS09830, 511693.5.2025_37.peg, SR36_RS06430, SR36_RS19450, 511693.5.1344_31.peg, 511693.5.2471_31.peg, SR36_RS16600, SR36_RS19365, SR36_RS03075, 511693.5.3380_1.peg